formaldehyde assimilation I (serine pathway) in an organism or community that the file does not name
Subsystem of protein (wtscott31/megasphaera-mjr8396c-gem), a genome-scale metabolic model of an organism or community that the file does not name. It holds 10 reactions and 7 genes.

- ATP + CoA + L-Malate → Phosphate + ADP + Malyl-CoA in the cytosol. (S)-Malate:CoA ligase (ADP-forming) (EC 6.2.1.9), encoded by WP_003809275.1 and WP_011743184.1.
- H+ + 1,3-Bisphospho-D-glycerate → DPG in the cytosol. 3-phospho-D-glycerate 1,2-phosphomutase (EC 5.4.2.11), encoded by WP_003808215.1.
- H2O + DPG → Phosphate + 2 H+ + 3-Phosphoglycerate in the cytosol. 2,3-bisphospho-D-glycerate 2-phosphohydrolase (EC 5.4.2.11), encoded by WP_003808215.1.
- 2-Phospho-D-glycerate ⇌ 3-Phosphoglycerate in the cytosol. 2-Phospho-D-glycerate 2,3-phosphomutase (EC 5.4.2.11), encoded by WP_003808215.1.
- 3-Phospho-D-erythronate ⇌ H2O + Phosphoenol-4-deoxy-3-tetrulosonate in the cytosol. 3-Phospho-D-erythronate hydro-lyase (EC 4.2.1.11), encoded by WP_003808948.1.
- ATP + Glycerate → H+ + ADP + 2-Phospho-D-glycerate in the cytosol. ATP:(R)-glycerate 2-phosphotransferase (EC 2.7.1.165), encoded by WP_038444851.1.
- 2-Phospho-D-glycerate ⇌ H2O + Phosphoenolpyruvate in the cytosol. 2-phospho-D-glycerate hydro-lyase (phosphoenolpyruvate-forming) (EC 4.2.1.11), encoded by WP_003808948.1.
- H2O + CO2 + Phosphoenolpyruvate → Phosphate + H+ + Oxaloacetate in the cytosol. phosphate:oxaloacetate carboxy-lyase (adding phosphate;phosphoenolpyruvate-forming) (EC 4.1.1.31), encoded by WP_003807205.1.
- H2O + Glycine + 5-10-Methylenetetrahydrofolate ⇌ L-Serine + Tetrahydrofolate in the cytosol. 5,10-Methylenetetrahydrofolate:glycine hydroxymethyltransferase (EC 2.1.2.1), encoded by WP_038444527.1.
- L-Serine + H4MPT → H2O + Glycine + 5,10-Methylenetetrahydromethanopterin in the cytosol. 5,10-methylenetetrahydromethanopterin:glycine hydroxymethyltransferase (EC 2.1.2.1), encoded by WP_038444527.1. Closed in the default model.